A KEGG organism pathway
Organism: Bacillus cereus E33L (Prokaryotes > Bacteria > Bacilli > Bacillus)
Derived from the reference map by orthology, which does not show that the pathway is active here.

Reaction sequence 1:
1) D-Fructose 6-phosphate => D-Glucosamine 6-phosphate. L-Glutamine + D-Fructose 6-phosphate <=> L-Glutamate + D-Glucosamine 6-phosphate (R00768, EC 2.6.1.16). Catalysed by glutamine---fructose-6-phosphate transaminase (isomerizing): glmS (BCE33L0152).
2) D-Glucosamine 6-phosphate <=> alpha-D-Glucosamine 1-phosphate. alpha-D-Glucosamine 1-phosphate <=> D-Glucosamine 6-phosphate (R02060, EC 5.4.2.10). Catalysed by phosphoglucosamine mutase: glmM (BCE33L0150).
3) alpha-D-Glucosamine 1-phosphate => N-Acetyl-alpha-D-glucosamine 1-phosphate. Acetyl-CoA + alpha-D-Glucosamine 1-phosphate <=> CoA + N-Acetyl-alpha-D-glucosamine 1-phosphate (R05332, EC 2.3.1.157). Catalysed by bifunctional UDP-N-acetylglucosamine pyrophosphorylase / glucosamine-1-phosphate N-acetyltransferase: gcaD (BCE33L0044).
4) N-Acetyl-alpha-D-glucosamine 1-phosphate => UDP-N-acetyl-alpha-D-glucosamine. UTP + N-Acetyl-alpha-D-glucosamine 1-phosphate <=> Diphosphate + UDP-N-acetyl-alpha-D-glucosamine (R00416, EC 2.7.7.23). Catalysed by bifunctional UDP-N-acetylglucosamine pyrophosphorylase / glucosamine-1-phosphate N-acetyltransferase: gcaD.
5) UDP-N-acetyl-alpha-D-glucosamine => UDP-N-acetyl-3-(1-carboxyvinyl)-D-glucosamine. Phosphoenolpyruvate + UDP-N-acetyl-alpha-D-glucosamine <=> UDP-N-acetyl-3-(1-carboxyvinyl)-D-glucosamine + Orthophosphate (R00660, EC 2.5.1.7). Catalysed by UDP-N-acetylglucosamine 1-carboxyvinyltransferase: murA (BCE33L4987), murA2 (BCE33L5034).
6) UDP-N-acetyl-3-(1-carboxyvinyl)-D-glucosamine => UDP-N-acetylmuramate. UDP-N-acetylmuramate + NAD+ <=> UDP-N-acetyl-3-(1-carboxyvinyl)-D-glucosamine + NADH + H+ (R03191, EC 1.3.1.98). Catalysed by UDP-N-acetylmuramate dehydrogenase: murB (BCE33L3668), murB (BCE33L4798). Alternatively: UDP-N-acetylmuramate + NADP+ <=> UDP-N-acetyl-3-(1-carboxyvinyl)-D-glucosamine + NADPH + H+ (R03192, EC 1.3.1.98). Catalysed by UDP-N-acetylmuramate dehydrogenase: murB.

Reaction sequence 2:
1) alpha-D-Glucose => alpha-D-Glucose 6-phosphate. ATP + alpha-D-Glucose <=> ADP + alpha-D-Glucose 6-phosphate (R01786, EC 2.7.1.2). Catalysed by glucokinase: glcK (BCE33L1643), glcK (BCE33L4014).
2) alpha-D-Glucose 6-phosphate <=> D-Glucose 1-phosphate. D-Glucose 1-phosphate <=> alpha-D-Glucose 6-phosphate (R00959, EC 5.4.2.2). Catalysed by phosphoglucomutase: manB (BCE33L4651).
3) D-Glucose 1-phosphate <=> UDP-glucose. UTP + D-Glucose 1-phosphate <=> Diphosphate + UDP-glucose (R00289, EC 2.7.7.9). Catalysed by UTP--glucose-1-phosphate uridylyltransferase: gtaB (BCE33L4650).

Reaction sequence 3:
1) alpha-D-Galactose => alpha-D-Galactose 1-phosphate. ATP + alpha-D-Galactose <=> ADP + alpha-D-Galactose 1-phosphate (R01092, EC 2.7.1.6). Catalysed by galactokinase: galK (pE33L466_0355).
2) alpha-D-Galactose 1-phosphate <=> UDP-alpha-D-galactose. UDP-glucose + alpha-D-Galactose 1-phosphate <=> D-Glucose 1-phosphate + UDP-alpha-D-galactose (R00955, EC 2.7.7.12). Catalysed by UDPglucose--hexose-1-phosphate uridylyltransferase: galT (pE33L466_0356).

Reaction sequence 4 (genes listed for only part of it):
1) D-Mannose => D-Mannose 6-phosphate. Reaction R01326. No gene is listed for this step.
2) D-Mannose 6-phosphate <=> D-Mannose 1-phosphate (R01818, EC 5.4.2.8). Catalysed by mannose-1-phosphate guanylyltransferase / phosphomannomutase: BCE33L4017.
3) D-Mannose 1-phosphate <=> GDP-mannose. GTP + D-Mannose 1-phosphate <=> Diphosphate + GDP-mannose (R00885, EC 2.7.7.13). Catalysed by mannose-1-phosphate guanylyltransferase / phosphomannomutase: BCE33L4017.

Further reactions:
- 1,6-Anhydro-N-acetyl-beta-muramate => N-Acetylmuramic acid 6-phosphate. ATP + 1,6-Anhydro-N-acetyl-beta-muramate + H2O <=> ADP + N-Acetylmuramic acid 6-phosphate (R12755, EC 2.7.1.170). Catalysed by anhydro-N-acetylmuramic acid kinase: BCE33L2214.
- UDP-glucose => UDP-glucuronate. UDP-glucose + H2O + 2 NAD+ <=> UDP-glucuronate + 2 NADH + 2 H+ (R00286, EC 1.1.1.22). Catalysed by UDPglucose 6-dehydrogenase: ugd (BCE33L4894).
- UDP-glucose <=> UDP-alpha-D-galactose (R00291, EC 5.1.3.2). Catalysed by UDP-glucose 4-epimerase: galE (BCE33L4960), galE (BCE33L5146).
- D-Glucosamine 6-phosphate => D-Fructose 6-phosphate. D-Glucosamine 6-phosphate + H2O <=> D-Fructose 6-phosphate + Ammonia (R00765, EC 3.5.99.6). Catalysed by glucosamine-6-phosphate deaminase: nagB (BCE33L3810).
- UDP-N-acetyl-alpha-D-glucosamine <=> UDP-N-acetyl-D-mannosamine (R00420, EC 5.1.3.14). Catalysed by UDP-N-acetylglucosamine 2-epimerase (non-hydrolysing): mnaA (BCE33L4893), mnaA (BCE33L4964).
- Chitin => N-Acetyl-D-glucosamine. Chitin + H2O <=> N-Acetyl-D-glucosamine + Chitin (R01206, EC 3.2.1.14). Catalysed by chitinase: chiA (BCE33L0359), chiA (BCE33L3483).
- N-Acetyl-D-glucosamine 6-phosphate => D-Glucosamine 6-phosphate. N-Acetyl-D-glucosamine 6-phosphate + H2O <=> D-Glucosamine 6-phosphate + Acetate (R02059, EC 3.5.1.25). Catalysed by N-acetylglucosamine-6-phosphate deacetylase: nagA (BCE33L1640), nagA (BCE33L3811).
- N-Acetyl-D-glucosamine => N-Acetyl-D-glucosamine 6-phosphate. Protein N(pi)-phospho-L-histidine + N-Acetyl-D-glucosamine <=> Protein histidine + N-Acetyl-D-glucosamine 6-phosphate (R05199, EC 2.7.1.193). Catalysed by sugar PTS system EIIA component: BCE33L5019; N-acetylglucosamine PTS system EIICBA or EIICB component: nagE (BCE33L0411).
- Chitin => Chitobiose. Chitin + H2O <=> Chitobiose + Chitin (R02334, EC 3.2.1.14). Catalysed by chitinase: chiA.
- N-Acetylmuramic acid 6-phosphate <=> N-Acetyl-D-glucosamine 6-phosphate. (R)-Lactate + N-Acetyl-D-glucosamine 6-phosphate <=> N-Acetylmuramic acid 6-phosphate + H2O (R08555, EC 4.2.1.126). Catalysed by N-acetylmuramic acid 6-phosphate etherase: BCE33L0718.
- N-Acetylmuramate => N-Acetylmuramic acid 6-phosphate. N-Acetylmuramate + Protein N(pi)-phospho-L-histidine <=> N-Acetylmuramic acid 6-phosphate + Protein histidine (R08559, EC 2.7.1.192). Catalysed by sugar PTS system EIIA component: BCE33L5019.
- alpha-D-Glucose 6-phosphate <=> beta-D-Fructose 6-phosphate (R02740, EC 5.3.1.9). Catalysed by glucose-6-phosphate isomerase: pgi (BCE33L4630).
- alpha-D-Glucose 6-phosphate <=> D-Fructose 6-phosphate (R13199, EC 5.3.1.9). Catalysed by glucose-6-phosphate isomerase: pgi.
- D-Glucose 1-phosphate <=> ADP-glucose. ATP + D-Glucose 1-phosphate <=> Diphosphate + ADP-glucose (R00948, EC 2.7.7.27). Catalysed by glucose-1-phosphate adenylyltransferase: glgD (BCE33L4619), glgC (BCE33L4620).
- D-Glucose 1-phosphate <=> CDP-glucose. CTP + D-Glucose 1-phosphate <=> Diphosphate + CDP-glucose (R00956, EC 2.7.7.33). Catalysed by glucose-1-phosphate cytidylyltransferase: rfbF (BCE33L3069).
- D-Glucose 1-phosphate => dTDP-glucose. dTTP + D-Glucose 1-phosphate <=> Diphosphate + dTDP-glucose (R02328, EC 2.7.7.24). Catalysed by glucose-1-phosphate thymidylyltransferase: rfbA (BCE33L1109).
- D-Mannose => D-Mannose 6-phosphate. Protein N(pi)-phospho-L-histidine + D-Mannose <=> Protein histidine + D-Mannose 6-phosphate (R02630, EC 2.7.1.191). Catalysed by mannose PTS system EIIA component: levD (pE33L466_0345); mannose PTS system EIIC component: levF (pE33L466_0346); mannose PTS system EIID component: levG (pE33L466_0347).
- D-Glucose => alpha-D-Glucose 6-phosphate. Protein N(pi)-phospho-L-histidine + D-Glucose <=> Protein histidine + alpha-D-Glucose 6-phosphate (R02738, EC 2.7.1.199). Catalysed by sugar PTS system EIIA component: BCE33L5019; glucose PTS system EIICBA or EIICB component: ptsG (BCE33L3806).

The pathway described above: Amino sugar and nucleotide sugar metabolism - Bacillus cereus E33L
KEGG pathway bcz00520
Class: Metabolism > Glycan biosynthesis and metabolism

Modules complete in this genome:
- UDP-Glc biosynthesis, Glc => UDP-Glc (M00549)
- UDP-Gal biosynthesis, Gal => UDP-Gal (M00554)
- UDP-GlcNAc biosynthesis, prokaryotes, Fru-6P => UDP-GlcNAc (M00909)
- UDP-MurNAc biosynthesis, Fru-6P => UDP-MurNAc (M00995)
